Keratan sulfate biosynthesis in Homo sapiens
Subsystem of Generic genome-scale metabolic model of Homo sapiens (QuantitativeBiology/ai-hackathon-humangem), a genome-scale metabolic model of Homo sapiens. It holds 59 reactions and 21 genes.

1. N-acetyllactosaminide alpha-2,3-sialyltransferase (CMP-N-acetylneuraminate) (MAR07335), EC 2.4.3.6
   CMP-N-acetylneuraminate + l2fn2m2masn => CMP + H+ + keratan sulfate I biosynthesis, precursor 1  (Golgi apparatus)
   Genes: ST3GAL4 or ST3GAL3

2. UDP-GlcNAc:betaGal beta-1,3-N-acetylglucosaminyltransferase (MAR07336), EC 2.4.1.-
   keratan sulfate I biosynthesis, precursor 1 + UDP-N-acetylglucosamine => H+ + keratan sulfate I biosynthesis, precursor 2 + UDP  (Golgi apparatus)
   Genes: B3GNT7 or B3GNT2 or B4GAT1 or B3GNT4 or B3GNT8 or B3GNT3

3. beta-1,4-galactosyltransferase (keratan sulfate I biosynthesis, precursor 2) (MAR07337), EC 2.4.1.-
   keratan sulfate I biosynthesis, precursor 2 + UDP-galactose => H+ + keratan sulfate I biosynthesis, precursor 3 + UDP  (Golgi apparatus)
   Genes: B4GALT1 or B4GALT2 or B4GALT5 or B4GALT3

4. UDP-GlcNAc:betaGal beta-1,3-N-acetylglucosaminyltransferase (MAR07338), EC 2.4.1.-
   keratan sulfate I biosynthesis, precursor 3 + UDP-N-acetylglucosamine => H+ + keratan sulfate I biosynthesis, precursor 4 + UDP  (Golgi apparatus)
   Genes: B3GNT7 or B3GNT2 or B4GAT1 or B3GNT4 or B3GNT8 or B3GNT3

5. carbohydrate sulfotransferase (keratan sulfate I biosynthesis, precursor 4) (MAR07339), EC 2.8.2.-
   keratan sulfate I biosynthesis, precursor 4 + PAPS => H+ + keratan sulfate I biosynthesis, precursor 5 + PAP  (Golgi apparatus)
   Genes: CHST4 or CHST2 or CHST6

6. beta-1,4-galactosyltransferase (keratan sulfate I biosynthesis, precursor 5) (MAR07340), EC 2.4.1.-
   keratan sulfate I biosynthesis, precursor 5 + UDP-galactose => H+ + keratan sulfate I biosynthesis, precursor 6 + UDP  (Golgi apparatus)
   Genes: B4GALT1 or B4GALT2 or B4GALT5 or B4GALT3

7. UDP-GlcNAc:betaGal beta-1,3-N-acetylglucosaminyltransferase (MAR07341), EC 2.4.1.-
   keratan sulfate I biosynthesis, precursor 6 + UDP-N-acetylglucosamine => H+ + keratan sulfate I biosynthesis, precursor 7 + UDP  (Golgi apparatus)
   Genes: B3GNT7 or B3GNT2 or B4GAT1 or B3GNT4 or B3GNT8 or B3GNT3

8. carbohydrate sulfotransferase (keratan sulfate I biosynthesis, precursor 7) (MAR07342), EC 2.8.2.-
   keratan sulfate I biosynthesis, precursor 7 + PAPS => H+ + keratan sulfate I biosynthesis, precursor 8 + PAP  (Golgi apparatus)
   Genes: CHST4 or CHST2 or CHST6

9. beta-1,4-galactosyltransferase (keratan sulfate I biosynthesis, precursor 8) (MAR07343), EC 2.4.1.-
   keratan sulfate I biosynthesis, precursor 8 + UDP-galactose => H+ + keratan sulfate I biosynthesis, precursor 9 + UDP  (Golgi apparatus)
   Genes: B4GALT1 or B4GALT2 or B4GALT5 or B4GALT3

10. UDP-GlcNAc:betaGal beta-1,3-N-acetylglucosaminyltransferase (MAR07344), EC 2.4.1.-
   keratan sulfate I biosynthesis, precursor 9 + UDP-N-acetylglucosamine => H+ + keratan sulfate I biosynthesis, precursor 10 + UDP  (Golgi apparatus)
   Genes: B3GNT7 or B3GNT2 or B4GAT1 or B3GNT4 or B3GNT8 or B3GNT3

11. carbohydrate sulfotransferase (keratan sulfate I biosynthesis, precursor 10) (MAR07345), EC 2.8.2.-
   keratan sulfate I biosynthesis, precursor 10 + PAPS => H+ + keratan sulfate I biosynthesis, precursor 11 + PAP  (Golgi apparatus)
   Genes: CHST4 or CHST2 or CHST6

12. beta-1,4-galactosyltransferase (keratan sulfate I biosynthesis, precursor 11) (MAR07346), EC 2.4.1.-
   keratan sulfate I biosynthesis, precursor 11 + UDP-galactose => H+ + keratan sulfate I biosynthesis, precursor 12 + UDP  (Golgi apparatus)
   Genes: B4GALT1 or B4GALT2 or B4GALT5 or B4GALT3

13. UDP-GlcNAc:betaGal beta-1,3-N-acetylglucosaminyltransferase (MAR07347), EC 2.4.1.-
   keratan sulfate I biosynthesis, precursor 12 + UDP-N-acetylglucosamine => H+ + keratan sulfate I biosynthesis, precursor 13 + UDP  (Golgi apparatus)
   Genes: B3GNT7 or B3GNT2 or B4GAT1 or B3GNT4 or B3GNT8 or B3GNT3

14. carbohydrate sulfotransferase (keratan sulfate I biosynthesis, precursor 13) (MAR07348), EC 2.8.2.-
   keratan sulfate I biosynthesis, precursor 13 + PAPS => H+ + keratan sulfate I biosynthesis, precursor 14 + PAP  (Golgi apparatus)
   Genes: CHST4 or CHST2 or CHST6

15. beta-1,4-galactosyltransferase (keratan sulfate I biosynthesis, precursor 14) (MAR07349), EC 2.4.1.-
   keratan sulfate I biosynthesis, precursor 14 + UDP-galactose => H+ + keratan sulfate I biosynthesis, precursor 15 + UDP  (Golgi apparatus)
   Genes: B4GALT1 or B4GALT2 or B4GALT5 or B4GALT3

16. UDP-GlcNAc:betaGal beta-1,3-N-acetylglucosaminyltransferase (MAR07350), EC 2.4.1.-
   keratan sulfate I biosynthesis, precursor 15 + UDP-N-acetylglucosamine => H+ + keratan sulfate I biosynthesis, precursor 16 + UDP  (Golgi apparatus)
   Genes: B3GNT7 or B3GNT2 or B4GAT1 or B3GNT4 or B3GNT8 or B3GNT3

17. carbohydrate sulfotransferase (keratan sulfate I biosynthesis, precursor 16) (MAR07351), EC 2.8.2.-
   keratan sulfate I biosynthesis, precursor 16 + PAPS => H+ + keratan sulfate I biosynthesis, precursor 17 + PAP  (Golgi apparatus)
   Genes: CHST4 or CHST2 or CHST6

18. beta-1,4-galactosyltransferase (keratan sulfate I biosynthesis, precursor 17) (MAR07352), EC 2.4.1.-
   keratan sulfate I biosynthesis, precursor 17 + UDP-galactose => H+ + keratan sulfate I biosynthesis, precursor 18 + UDP  (Golgi apparatus)
   Genes: B4GALT1 or B4GALT2 or B4GALT5 or B4GALT3

19. UDP-GlcNAc:betaGal beta-1,3-N-acetylglucosaminyltransferase (MAR07353), EC 2.4.1.-
   keratan sulfate I biosynthesis, precursor 18 + UDP-N-acetylglucosamine => H+ + keratan sulfate I biosynthesis, precursor 19 + UDP  (Golgi apparatus)
   Genes: B3GNT7 or B3GNT2 or B4GAT1 or B3GNT4 or B3GNT8 or B3GNT3

20. carbohydrate sulfotransferase (keratan sulfate I biosynthesis, precursor 19) (MAR07354), EC 2.8.2.-
   keratan sulfate I biosynthesis, precursor 19 + PAPS => H+ + keratan sulfate I biosynthesis, precursor 20 + PAP  (Golgi apparatus)
   Genes: CHST4 or CHST2 or CHST6

21. beta-1,4-galactosyltransferase (keratan sulfate I biosynthesis, precursor 20) (MAR07355), EC 2.4.1.-
   keratan sulfate I biosynthesis, precursor 20 + UDP-galactose => H+ + keratan sulfate I biosynthesis, precursor 21 + UDP  (Golgi apparatus)
   Genes: B4GALT1 or B4GALT2 or B4GALT5 or B4GALT3

22. UDP-GlcNAc:betaGal beta-1,3-N-acetylglucosaminyltransferase (MAR07356), EC 2.4.1.-
   keratan sulfate I biosynthesis, precursor 21 + UDP-N-acetylglucosamine => H+ + keratan sulfate I biosynthesis, precursor 22 + UDP  (Golgi apparatus)
   Genes: B3GNT7 or B3GNT2 or B4GAT1 or B3GNT4 or B3GNT8 or B3GNT3

23. carbohydrate sulfotransferase (keratan sulfate I biosynthesis, precursor 22) (MAR07357), EC 2.8.2.-
   keratan sulfate I biosynthesis, precursor 22 + PAPS => H+ + keratan sulfate I biosynthesis, precursor 23 + PAP  (Golgi apparatus)
   Genes: CHST4 or CHST2 or CHST6

24. beta-1,4-galactosyltransferase (keratan sulfate I biosynthesis, precursor 23) (MAR07358), EC 2.4.1.-
   keratan sulfate I biosynthesis, precursor 23 + UDP-galactose => H+ + keratan sulfate I biosynthesis, precursor 24 + UDP  (Golgi apparatus)
   Genes: B4GALT1 or B4GALT2 or B4GALT5 or B4GALT3

25. UDP-GlcNAc:betaGal beta-1,3-N-acetylglucosaminyltransferase (MAR07359), EC 2.4.1.-
   keratan sulfate I biosynthesis, precursor 24 + UDP-N-acetylglucosamine => H+ + keratan sulfate I biosynthesis, precursor 25 + UDP  (Golgi apparatus)
   Genes: B3GNT7 or B3GNT2 or B4GAT1 or B3GNT4 or B3GNT8 or B3GNT3

26. carbohydrate sulfotransferase (keratan sulfate I biosynthesis, precursor 25) (MAR07360), EC 2.8.2.-
   keratan sulfate I biosynthesis, precursor 25 + PAPS => H+ + keratan sulfate I biosynthesis, precursor 26 + PAP  (Golgi apparatus)
   Genes: CHST4 or CHST2 or CHST6

27. beta-1,4-galactosyltransferase (keratan sulfate I biosynthesis, precursor 26) (MAR07361), EC 2.4.1.-
   keratan sulfate I biosynthesis, precursor 26 + UDP-galactose => H+ + keratan sulfate I biosynthesis, precursor 27 + UDP  (Golgi apparatus)
   Genes: B4GALT1 or B4GALT2 or B4GALT5 or B4GALT3

28. UDP-GlcNAc:betaGal beta-1,3-N-acetylglucosaminyltransferase (MAR07362), EC 2.4.1.-
   keratan sulfate I biosynthesis, precursor 27 + UDP-N-acetylglucosamine => H+ + keratan sulfate I biosynthesis, precursor 28 + UDP  (Golgi apparatus)
   Genes: B3GNT7 or B3GNT2 or B4GAT1 or B3GNT4 or B3GNT8 or B3GNT3

29. carbohydrate sulfotransferase (keratan sulfate I biosynthesis, precursor 28) (MAR07363), EC 2.8.2.-
   keratan sulfate I biosynthesis, precursor 28 + PAPS => H+ + keratan sulfate I biosynthesis, precursor 29 + PAP  (Golgi apparatus)
   Genes: CHST4 or CHST2 or CHST6

30. beta-1,4-galactosyltransferase (keratan sulfate I biosynthesis, precursor 29) (MAR07364), EC 2.4.1.-
   keratan sulfate I biosynthesis, precursor 29 + UDP-galactose => H+ + keratan sulfate I biosynthesis, precursor 30 + UDP  (Golgi apparatus)
   Genes: B4GALT1 or B4GALT2 or B4GALT5 or B4GALT3

31. UDP-GlcNAc:betaGal beta-1,3-N-acetylglucosaminyltransferase (MAR07365), EC 2.4.1.-
   keratan sulfate I biosynthesis, precursor 30 + UDP-N-acetylglucosamine => H+ + keratan sulfate I biosynthesis, precursor 31 + UDP  (Golgi apparatus)
   Genes: B3GNT7 or B3GNT2 or B4GAT1 or B3GNT4 or B3GNT8 or B3GNT3

32. carbohydrate sulfotransferase (keratan sulfate I biosynthesis, precursor 31) (MAR07366), EC 2.8.2.-
   keratan sulfate I biosynthesis, precursor 31 + PAPS => H+ + keratan sulfate I biosynthesis, precursor 32 + PAP  (Golgi apparatus)
   Genes: CHST4 or CHST2 or CHST6

33. beta-1,4-galactosyltransferase (keratan sulfate I biosynthesis, precursor 32) (MAR07367), EC 2.4.1.-
   keratan sulfate I biosynthesis, precursor 32 + UDP-galactose => H+ + keratan sulfate I biosynthesis, precursor 33 + UDP  (Golgi apparatus)
   Genes: B4GALT1 or B4GALT2 or B4GALT5 or B4GALT3

34. UDP-GlcNAc:betaGal beta-1,3-N-acetylglucosaminyltransferase (MAR07368), EC 2.4.1.-
   keratan sulfate I biosynthesis, precursor 33 + UDP-N-acetylglucosamine => H+ + keratan sulfate I biosynthesis, precursor 34 + UDP  (Golgi apparatus)
   Genes: B3GNT7 or B3GNT2 or B4GAT1 or B3GNT4 or B3GNT8 or B3GNT3

35. carbohydrate sulfotransferase (keratan sulfate I biosynthesis, precursor 34) (MAR07369), EC 2.8.2.-
   keratan sulfate I biosynthesis, precursor 34 + PAPS => H+ + keratan sulfate I biosynthesis, precursor 35 + PAP  (Golgi apparatus)
   Genes: CHST4 or CHST2 or CHST6

36. beta-1,4-galactosyltransferase (keratan sulfate I biosynthesis, precursor 35) (MAR07370), EC 2.4.1.-
   keratan sulfate I biosynthesis, precursor 35 + UDP-galactose => H+ + keratan sulfate I biosynthesis, precursor 36 + UDP  (Golgi apparatus)
   Genes: B4GALT1 or B4GALT2 or B4GALT5 or B4GALT3

37. chondroitin 6-sulfotransferase (keratan sulfate I biosynthesis, precursor 36) (MAR07371), EC 2.8.2.17, 2.8.2.21
   keratan sulfate I biosynthesis, precursor 36 + PAPS => H+ + keratan sulfate I + PAP  (Golgi apparatus)
   Genes: CHST3 or CHST7 or CHST1

38. beta-galactoside alpha-2,3-sialyltransferase (CMP-N-acetylneuraminate) (MAR07442), EC 2.4.3.4
   CMP-N-acetylneuraminate + core 2 => CMP + H+ + keratan sulfate II biosynthesis, precursor 1  (Golgi apparatus)
   Genes: ST3GAL1 or ST3GAL4 or ST3GAL2

39. beta-1,4-galactosyltransferase (keratan sulfate II biosynthesis, precursor 1) (MAR07443), EC 2.4.1.-
   keratan sulfate II biosynthesis, precursor 1 + UDP-galactose => H+ + keratan sulfate II biosynthesis, precursor 2 + UDP  (Golgi apparatus)
   Genes: B4GALT1 or B4GALT2 or B4GALT5 or B4GALT3

40. UDP-GlcNAc:betaGal beta-1,3-N-acetylglucosaminyltransferase (MAR07444), EC 2.4.1.-
   keratan sulfate II biosynthesis, precursor 2 + UDP-N-acetylglucosamine => H+ + keratan sulfate II biosynthesis, precursor 3 + UDP  (Golgi apparatus)
   Genes: B3GNT7 or B3GNT2 or B4GAT1 or B3GNT4 or B3GNT8 or B3GNT3

41. beta-1,4-galactosyltransferase (keratan sulfate II biosynthesis, precursor 3) (MAR07445), EC 2.4.1.-
   keratan sulfate II biosynthesis, precursor 3 + UDP-galactose => H+ + keratan sulfate II biosynthesis, precursor 4 + UDP  (Golgi apparatus)
   Genes: B4GALT1 or B4GALT2 or B4GALT5 or B4GALT3

42. UDP-GlcNAc:betaGal beta-1,3-N-acetylglucosaminyltransferase (MAR07446), EC 2.4.1.-
   keratan sulfate II biosynthesis, precursor 4 + UDP-N-acetylglucosamine => H+ + keratan sulfate II biosynthesis, precursor 5 + UDP  (Golgi apparatus)
   Genes: B3GNT7 or B3GNT2 or B4GAT1 or B3GNT4 or B3GNT8 or B3GNT3

43. carbohydrate sulfotransferase (keratan sulfate II biosynthesis, precursor 5) (MAR07447), EC 2.8.2.-
   keratan sulfate II biosynthesis, precursor 5 + PAPS => H+ + keratan sulfate II biosynthesis, precursor 6 + PAP  (Golgi apparatus)
   Genes: CHST4 or CHST2 or CHST6

44. beta-1,4-galactosyltransferase (keratan sulfate II biosynthesis, precursor 6) (MAR07448), EC 2.4.1.-
   keratan sulfate II biosynthesis, precursor 6 + UDP-galactose => H+ + keratan sulfate II biosynthesis, precursor 7 + UDP  (Golgi apparatus)
   Genes: B4GALT1 or B4GALT2 or B4GALT5 or B4GALT3

45. UDP-GlcNAc:betaGal beta-1,3-N-acetylglucosaminyltransferase (MAR07449), EC 2.4.1.-
   keratan sulfate II biosynthesis, precursor 7 + UDP-N-acetylglucosamine => H+ + keratan sulfate II biosynthesis, precursor 8 + UDP  (Golgi apparatus)
   Genes: B3GNT7 or B3GNT2 or B4GAT1 or B3GNT4 or B3GNT8 or B3GNT3

46. carbohydrate sulfotransferase (keratan sulfate II biosynthesis, precursor 8) (MAR07450), EC 2.8.2.-
   keratan sulfate II biosynthesis, precursor 8 + PAPS => H+ + keratan sulfate II biosynthesis, precursor 9 + PAP  (Golgi apparatus)
   Genes: CHST5 or CHST4 or CHST2 or CHST6

47. beta-1,4-galactosyltransferase (keratan sulfate II biosynthesis, precursor 9) (MAR07451), EC 2.4.1.-
   keratan sulfate II biosynthesis, precursor 9 + UDP-galactose => H+ + keratan sulfate II biosynthesis, precursor 10 + UDP  (Golgi apparatus)
   Genes: B4GALT1 or B4GALT2 or B4GALT5 or B4GALT3

48. chondroitin 6-sulfotransferase (keratan sulfate II biosynthesis, precursor 10) (MAR07452), EC 2.8.2.17, 2.8.2.21
   keratan sulfate II biosynthesis, precursor 10 + PAPS => H+ + keratan sulfate II (core 2-linked) + PAP  (Golgi apparatus)
   Genes: CHST3 or CHST7 or CHST1

49. beta-1,4-galactosyltransferase (core 4) (MAR07471), EC 2.4.1.-
   core 4 + 2 UDP-galactose => 2 H+ + keratan sulfate II (core 4-linked), biosynthesis, precursor 1 + 2 UDP  (Golgi apparatus)
   Genes: B4GALT1 or B4GALT2 or B4GALT5 or B4GALT3

50. beta-galactoside alpha-2,3-sialyltransferase (CMP-N-acetylneuraminate) (MAR07472), EC 2.4.3.4
   CMP-N-acetylneuraminate + keratan sulfate II (core 4-linked), biosynthesis, precursor 1 => CMP + H+ + keratan sulfate II (core 4-linked), biosynthesis, precursor 2  (Golgi apparatus)
   Genes: ST3GAL1 or ST3GAL4 or ST3GAL2

51. UDP-GlcNAc:betaGal beta-1,3-N-acetylglucosaminyltransferase (MAR07473), EC 2.4.1.-
   keratan sulfate II (core 4-linked), biosynthesis, precursor 2 + UDP-N-acetylglucosamine => H+ + keratan sulfate II (core 4-linked), biosynthesis, precursor 3 + UDP  (Golgi apparatus)
   Genes: B3GNT7 or B3GNT2 or B4GAT1 or B3GNT4 or B3GNT8 or B3GNT3

52. beta-1,4-galactosyltransferase (MAR07474), EC 2.4.1.-
   keratan sulfate II (core 4-linked), biosynthesis, precursor 3 + UDP-galactose => H+ + keratan sulfate II (core 4-linked), biosynthesis, precursor 4 + UDP  (Golgi apparatus)
   Genes: B4GALT1 or B4GALT2 or B4GALT5 or B4GALT3

53. UDP-GlcNAc:betaGal beta-1,3-N-acetylglucosaminyltransferase (MAR07475), EC 2.4.1.-
   keratan sulfate II (core 4-linked), biosynthesis, precursor 4 + UDP-N-acetylglucosamine => H+ + keratan sulfate II (core 4-linked), biosynthesis, precursor 5 + UDP  (Golgi apparatus)
   Genes: B3GNT7 or B3GNT2 or B4GAT1 or B3GNT4 or B3GNT8 or B3GNT3

54. carbohydrate sulfotransferase (MAR07476), EC 2.8.2.-
   keratan sulfate II (core 4-linked), biosynthesis, precursor 5 + PAPS => H+ + keratan sulfate II (core 4-linked), biosynthesis, precursor 6 + PAP  (Golgi apparatus)
   Genes: CHST4 or CHST2 or CHST6

55. beta-1,4-galactosyltransferase (MAR07477), EC 2.4.1.-
   keratan sulfate II (core 4-linked), biosynthesis, precursor 6 + UDP-galactose => H+ + keratan sulfate II (core 4-linked), biosynthesis, precursor 7 + UDP  (Golgi apparatus)
   Genes: B4GALT1 or B4GALT2 or B4GALT5 or B4GALT3

56. UDP-GlcNAc:betaGal beta-1,3-N-acetylglucosaminyltransferase (MAR07478), EC 2.4.1.-
   keratan sulfate II (core 4-linked), biosynthesis, precursor 7 + UDP-N-acetylglucosamine => H+ + keratan sulfate II (core 4-linked), biosynthesis, precursor 8 + UDP  (Golgi apparatus)
   Genes: B3GNT7 or B3GNT2 or B4GAT1 or B3GNT4 or B3GNT8 or B3GNT3

57. carbohydrate sulfotransferase (MAR07479), EC 2.8.2.-
   keratan sulfate II (core 4-linked), biosynthesis, precursor 8 + PAPS => H+ + keratan sulfate II (core 4-linked), biosynthesis, precursor 9 + PAP  (Golgi apparatus)
   Genes: CHST4 or CHST2 or CHST6

58. beta-1,4-galactosyltransferase (MAR07480), EC 2.4.1.-
   keratan sulfate II (core 4-linked), biosynthesis, precursor 9 + UDP-galactose => H+ + keratan sulfate II (core 4-linked), biosynthesis, precursor 10 + UDP  (Golgi apparatus)
   Genes: B4GALT1 or B4GALT2 or B4GALT5 or B4GALT3

59. carbohydrate sulfotransferase (MAR07481), EC 2.8.2.17, 2.8.2.21
   keratan sulfate II (core 4-linked), biosynthesis, precursor 10 + PAPS => H+ + keratan sulfate II (core 4-linked) + PAP  (Golgi apparatus)
   Genes: CHST3 or CHST7 or CHST1

Genes: ST3GAL4, ST3GAL3, B3GNT7, B3GNT2, B4GAT1, B3GNT4, B3GNT8, B3GNT3, B4GALT1, B4GALT2, B4GALT5, B4GALT3, CHST4, CHST2, CHST6, CHST3, CHST7, CHST1, ST3GAL1, ST3GAL2, CHST5